One subsystem of KBase model GCF_000012805.1, a genome-scale metabolic model of Nitrosococcus oceani ATCC 19707: 11 reactions and 8 genes.
The model file names no subsystems; reactions are grouped by the subsystem or pathway that their identifiers have in BiGG, VMH, KEGG or MetaCyc, so a group may be only a fragment of its pathway.

1. CoA:apo-[acyl-carrier-protein] pantetheinephosphotransferase, EC 2.7.8.-, 2.7.8.7
   CoA + apo-ACP ⇌ Adenosine 3-5-bisphosphate + ACP  (cytosol)
   Genes: NOC_RS04355

2. ATP:pantothenate 4'-phosphotransferase, EC 2.7.1.33
   ATP + PAN ⇌ ADP + H+ + 4-phosphopantothenate  (cytosol)
   Genes: NOC_RS01170

3. (R)-4'-Phosphopantothenate:L-cysteine ligase, EC 6.3.2.5
   CTP + L-Cysteine + 4-phosphopantothenate → PPi + CMP + 2 H+ + (R)-4'-Phosphopantothenoyl-L-cysteine  (cytosol)
   Genes: NOC_RS15850

4. N-[(R)-4'-Phosphopantothenoyl]-L-cysteine carboxy-lyase, EC 4.1.1.36
   H+ + (R)-4'-Phosphopantothenoyl-L-cysteine → CO2 + Phosphopantetheine  (cytosol)
   Genes: NOC_RS15850

5. ATP:pantetheine-4'-phosphate adenylyltransferase, EC 2.7.7.3
   ATP + Phosphopantetheine ⇌ PPi + Dephospho-CoA  (cytosol)
   Genes: NOC_RS10380

6. ATP:dephospho-CoA 3'-phosphotransferase, EC 2.7.1.24
   ATP + Dephospho-CoA → ADP + CoA + H+  (cytosol)
   Genes: NOC_RS01765

7. (R)-4'-Phosphopantothenate:L-cysteine ligase, EC 6.3.2.5, 6.3.2.51
   ATP + L-Cysteine + 4-phosphopantothenate → PPi + AMP + 2 H+ + (R)-4'-Phosphopantothenoyl-L-cysteine  (cytosol)
   Genes: NOC_RS15850

8. (R)-Pantoate:NADP+ 2-oxidoreductase, EC 1.1.1.169
   NADP + Pantoate ⇌ NADPH + H+ + 2-Dehydropantoate  (cytosol)
   Genes: NOC_RS13405

9. 5,10-Methylenetetrahydrofolate:3-methyl-2-oxobutanoate hydroxymethyltransferase, EC 2.1.2.11
   H2O + 3-Methyl-2-oxobutanoate + 5-10-Methylenetetrahydrofolate ⇌ Tetrahydrofolate + 2-Dehydropantoate  (cytosol)
   Genes: NOC_RS04820

10. 2,3-Dihydroxy-3-methylbutanoate:NADP+ oxidoreductase (isomerizing), EC 1.1.1.86
   NADPH + H+ + ALCTT ⇌ NADP + 2,3-Dihydroxy-isovalerate  (cytosol)
   Genes: NOC_RS13405

11. 2,3-Dihydroxy-3-methylbutanoate hydro-lyase, EC 4.2.1.9
   2,3-Dihydroxy-isovalerate → H2O + 3-Methyl-2-oxobutanoate  (cytosol)
   Genes: NOC_RS10735

Subsystem: Pantothenate and CoA biosynthesis